Cardiolipin Biosynthesis CL(12:0/a-13:0/i-17:0/25:0) (SMP0192022)

Organism: Homo sapiens
Category: Metabolite Pathway / Metabolic

Summary
Cardiolipin (CL) is an important component of the inner mitochondrial membrane where it constitutes about 20% of the total lipid composition. It is essential for the optimal function of numerous enzymes that are involved in mitochondrial energy metabolism (Wikipedia). Cardiolipin biosynthesis occurs mainly in the mitochondria, but there also exists an alternative synthesis route for CDP-diacylglycerol that takes place in the endoplasmic reticulum. This second route may supplement this pathway. All membrane-localized enzymes are coloured dark green in the image. First, dihydroxyacetone phosphate (or glycerone phosphate) from glycolysis is used by the cytosolic enzyme glycerol-3-phosphate dehydrogenase [NAD(+)] to synthesize sn-glycerol 3-phosphate. Second, the mitochondrial outer membrane enzyme glycerol-3-phosphate acyltransferase esterifies an acyl-group to the sn-1 position of sn-glycerol 3-phosphate to form 1-acyl-sn-glycerol 3-phosphate (lysophosphatidic acid or LPA). Third, the enzyme 1-acyl-sn-glycerol-3-phosphate acyltransferase converts LPA into phosphatidic acid (PA or 1,2-diacyl-sn-glycerol 3-phosphate) by esterifying an acyl-group to the sn-2 position of the glycerol backbone. PA is then transferred to the inner mitochondrial membrane to continue cardiolipin synthesis. Fourth, magnesium-dependent phosphatidate cytidylyltransferase catalyzes the conversion of PA into CDP-diacylglycerol. Fifth, CDP-diacylglycerol--glycerol-3-phosphate 3-phosphatidyltransferase synthesizes phosphatidylglycerophosphate (PGP). Sixth, phosphatidylglycerophosphatase and protein-tyrosine phosphatase dephosphorylates PGP to form phosphatidylglycerol (PG). Last, cardiolipin synthase catalyzes the synthesis of cardiolipin by transferring a phosphatidyl group from a second CDP-diacylglycerol to PG. It requires a divalent metal cation cofactor.

References
PMID 16678169, PMID 21173190, PMID 22409430, PMID 16460752, PMID 24549054, PMID 7772607, PMID 14702039, PMID 17974005